Pyruvate metabolism in Blautia nov ERR1022275
Subsystem of AGORA2 Blautia nov ERR1022275, a genome-scale metabolic model of Blautia nov ERR1022275, version 2.01. It holds 19 reactions and 23 genes.

1. aldehyde dehydrogenase (aminoacetaldehyde, nad[c]), EC 1.2.1.3
   Aminoacetaldehyde + H2O + NAD+ <-> Glycine + 2 H+ + NADH  (cytosol)
   Genes: ERR1022275.contigs.RAST.CDS.1482
   MetaNetX MNXR27865

2. acetaldehyde dehydrogenase (acetylating), EC 1.2.1.10
   Acetaldehyde + CoA + NAD+ <-> Acetyl-CoA + H+ + NADH  (cytosol)
   Genes: ERR1022275.contigs.RAST.CDS.1915
   MetaNetX MNXR353

3. Acetyl-CoA:carbon-dioxide ligase (ADP-forming), EC 6.4.1.2
   Acetyl-CoA + Carboxybiotin-carboxyl-carrier protein -> Holocarboxylase (biotin covalent bound to Lys residue of apoC) + Malonyl-CoA  (cytosol)
   Genes: (ERR1022275.contigs.RAST.CDS.1064 or ERR1022275.contigs.RAST.CDS.2423) and ERR1022275.contigs.RAST.CDS.2423
   MetaNetX MNXR48676

4. Pyruvate-flavodoxin oxidoreductase (EC 1.2.7.-), EC 1.2.7.1
   Acetyl-CoA + CO2 + Reduced ferredoxin <-> CoA + Oxidized ferredoxin + H+ + Pyruvate  (cytosol)
   Genes: ERR1022275.contigs.RAST.CDS.600
   MetaNetX MNXR84837

5. D-Lactate Dehydrogenase, EC 1.1.1.28
   D-lactate + NAD+ <-> H+ + NADH + Pyruvate  (cytosol)
   Genes: ERR1022275.contigs.RAST.CDS.3279
   Rhea 16372; KEGG R00704; MetaNetX MNXR101037

6. pyruvate formate lyase, EC 2.3.1.54
   CoA + Pyruvate -> Acetyl-CoA + Formate  (cytosol)
   Genes: (ERR1022275.contigs.RAST.CDS.3178 or ERR1022275.contigs.RAST.CDS.965) or (ERR1022275.contigs.RAST.CDS.966 or ERR1022275.contigs.RAST.CDS.3177)
   MetaNetX MNXR4175

7. phosphotransacetylase, EC 2.3.1.8
   Acetyl-CoA + phosphate <-> Acetyl phosphate + CoA  (cytosol)
   Genes: ERR1022275.contigs.RAST.CDS.2193
   MetaNetX MNXR4502

8. acetate kinase, EC 2.7.2.1
   Acetate + ATP <-> Acetyl phosphate + ADP  (cytosol)
   Genes: ERR1022275.contigs.RAST.CDS.2192
   MetaNetX MNXR390

9. acylphosphatase (2), EC 3.6.1.7
   Acetyl phosphate + H2O -> Acetate + H+ + phosphate  (cytosol)
   Genes: ERR1022275.contigs.RAST.CDS.1082
   MetaNetX MNXR461

10. alcohol dehydrogenase (glycerol), EC 1.1.1.1
   D-Glyceraldehyde + H+ + NADH <-> Glycerol + NAD+  (cytosol)
   Genes: ERR1022275.contigs.RAST.CDS.1481 or ERR1022275.contigs.RAST.CDS.1455 or ERR1022275.contigs.RAST.CDS.1862 or ERR1022275.contigs.RAST.CDS.1235 or ERR1022275.contigs.RAST.CDS.1503 or ERR1022275.contigs.RAST.CDS.1915
   MetaNetX MNXR68334

11. alcohol dehydrogenase (butanol), EC 1.1.1.-
   butanol + NAD+ <-> Butanal + H+ + NADH  (cytosol)
   Genes: ERR1022275.contigs.RAST.CDS.2692 and unknown gene
   MetaNetX MNXR15352

12. Hydroxyacylglutathione Hydrolase, EC 3.1.2.6
   H2O + (R)-S-lactoylglutathionate(1-) -> Reduced glutathione + H+ + D-lactate  (cytosol)
   Genes: ERR1022275.contigs.RAST.CDS.2877
   Rhea 25248; KEGG R01736; MetaNetX MNXR100353

13. D-Lactate dehydrogenase irreversible, EC 1.1.2.4, 1.1.2.5
   2 Ferricytochrome c + D-lactate -> 2 Ferrocytochrome C + 2 H+ + Pyruvate  (cytosol)
   Genes: ERR1022275.contigs.RAST.CDS.3279
   MetaNetX MNXR68632

14. D-lactate dehydrogenase, EC 1.1.2.4
   D-lactate + Ubiquinone-8 -> Pyruvate + Ubiquinol-8  (cytosol)
   Genes: ERR1022275.contigs.RAST.CDS.3279
   MetaNetX MNXR69308

15. L-Lactate dehydrogenase, irreversible
   2 Ferricytochrome c + L-lactate -> 2 Ferrocytochrome C + 2 H+ + Pyruvate  (cytosol)
   Genes: ERR1022275.contigs.RAST.CDS.1890

16. L-Lactate dehydrogenase (ubiquinone), EC 1.1.2.3
   L-lactate + Ubiquinone-8 -> Pyruvate + Ubiquinol-8  (cytosol)
   Genes: ERR1022275.contigs.RAST.CDS.1890
   MetaNetX MNXR55668

17. L-Lactate dehydrogenase (menaquinone), EC 1.1.2.3
   L-lactate + Menaquinone 8 -> Menaquinol 8 + Pyruvate  (cytosol)
   Genes: ERR1022275.contigs.RAST.CDS.1890
   MetaNetX MNXR69304

18. Malic Enzyme (NADP), EC 1.1.1.40
   L-malate + NADP+ -> CO2 + NADPH + Pyruvate  (cytosol)
   Genes: ERR1022275.contigs.RAST.CDS.2133
   Rhea 18256; KEGG R00216; MetaNetX MNXR101443

19. Methylglyoxal Synthase, EC 4.2.3.3
   Dihydroxyacetone phosphate -> methylglyoxal + phosphate  (cytosol)
   Genes: ERR1022275.contigs.RAST.CDS.2380
   Rhea 17940; KEGG R01016; MetaNetX MNXR101551